S20_minglc_871_04-11-2021 (andreas-wagner-uzh/community-assembly-2022): Tropane, piperidine and pyridine alkaloid biosynthesis
Organism: an organism or community that the file does not name
4 reactions.
The model file names no subsystems; reactions are grouped by the subsystem or pathway that their identifiers have in BiGG, VMH, KEGG or MetaCyc, so a group may be only a fragment of its pathway.

1. rxn12064 (R08414)
   L-Pipecolate -> 2 H+ + delta1-Piperideine-6-L-carboxylate  (cytosol)

2. 2-Aminoadipate 6-semialdehyde (R02317)
   H2O + delta1-Piperideine-6-L-carboxylate <-> Allysine  (cytosol)

3. Amine:oxygen oxidoreductase (deaminating) (copper-containing) (R04027)
   O2 + H+ + N-Methylputrescine -> NH3 + H2O2 + 1-Methylpyrrolinium  (cytosol)

4. carboxylesterase (R06728)
   H2O + Cocaine -> Benzoate + Methyl ecgonine  (cytosol)